A KEGG organism pathway
Organism: Methylobacterium sp. 4-46 (Prokaryotes > Bacteria > Alphaproteobacteria > Methylobacterium)
The steps and any description are KEGG's general ones. This genome's genes are matched to them by orthology.

Reaction sequence 1:
1. D-Fructose 6-phosphate => D-Glucosamine 6-phosphate. L-Glutamine + D-Fructose 6-phosphate <=> L-Glutamate + D-Glucosamine 6-phosphate (R00768, EC 2.6.1.16). Catalysed by glutamine---fructose-6-phosphate transaminase (isomerizing): M446_0495, M446_3375, M446_5508.
2. D-Glucosamine 6-phosphate => alpha-D-Glucosamine 1-phosphate. alpha-D-Glucosamine 1-phosphate <=> D-Glucosamine 6-phosphate (R02060, EC 5.4.2.10). Catalysed by phosphoglucosamine mutase: M446_3067.
3. alpha-D-Glucosamine 1-phosphate => N-Acetyl-alpha-D-glucosamine 1-phosphate. Acetyl-CoA + alpha-D-Glucosamine 1-phosphate <=> CoA + N-Acetyl-alpha-D-glucosamine 1-phosphate (R05332, EC 2.3.1.157). Catalysed by bifunctional UDP-N-acetylglucosamine pyrophosphorylase / glucosamine-1-phosphate N-acetyltransferase: M446_5504.
4. N-Acetyl-alpha-D-glucosamine 1-phosphate => UDP-N-acetyl-alpha-D-glucosamine. UTP + N-Acetyl-alpha-D-glucosamine 1-phosphate <=> Diphosphate + UDP-N-acetyl-alpha-D-glucosamine (R00416, EC 2.7.7.23). Catalysed by bifunctional UDP-N-acetylglucosamine pyrophosphorylase / glucosamine-1-phosphate N-acetyltransferase: M446_5504.
5. UDP-N-acetyl-alpha-D-glucosamine => UDP-N-acetyl-3-(1-carboxyvinyl)-D-glucosamine. Phosphoenolpyruvate + UDP-N-acetyl-alpha-D-glucosamine <=> UDP-N-acetyl-3-(1-carboxyvinyl)-D-glucosamine + Orthophosphate (R00660, EC 2.5.1.7). Catalysed by UDP-N-acetylglucosamine 1-carboxyvinyltransferase: M446_2641.
6. UDP-N-acetyl-3-(1-carboxyvinyl)-D-glucosamine => UDP-N-acetylmuramate. UDP-N-acetylmuramate + NAD+ <=> UDP-N-acetyl-3-(1-carboxyvinyl)-D-glucosamine + NADH + H+ (R03191, EC 1.3.1.98). Catalysed by UDP-N-acetylmuramate dehydrogenase: M446_6700. Alternatively: UDP-N-acetylmuramate + NADP+ <=> UDP-N-acetyl-3-(1-carboxyvinyl)-D-glucosamine + NADPH + H+ (R03192, EC 1.3.1.98). Catalysed by UDP-N-acetylmuramate dehydrogenase: M446_6700.

Reaction sequence 2:
1. D-Fructose 6-phosphate <=> D-Mannose 6-phosphate. D-Mannose 6-phosphate <=> D-Fructose 6-phosphate (R00772, EC 5.3.1.8). Catalysed by mannose-1-phosphate guanylyltransferase / mannose-6-phosphate isomerase: M446_5186.
2. D-Mannose 6-phosphate <=> D-Mannose 1-phosphate (R01818, EC 5.4.2.8). Catalysed by phosphomannomutase / phosphoglucomutase: M446_5187.
3. D-Mannose 1-phosphate => GDP-mannose. GTP + D-Mannose 1-phosphate <=> Diphosphate + GDP-mannose (R00885, EC 2.7.7.13). Catalysed by mannose-1-phosphate guanylyltransferase / mannose-6-phosphate isomerase: M446_5186.
4. GDP-mannose => GDP-4-dehydro-6-deoxy-D-mannose. GDP-mannose <=> GDP-4-dehydro-6-deoxy-D-mannose + H2O (R00888, EC 4.2.1.47). Catalysed by GDPmannose 4,6-dehydratase: M446_4019, M446_5189.
5. GDP-4-dehydro-6-deoxy-D-mannose => GDP-4-amino-4,6-dideoxy-alpha-D-mannose. GDP-4-amino-4,6-dideoxy-alpha-D-mannose + 2-Oxoglutarate <=> GDP-4-dehydro-6-deoxy-D-mannose + L-Glutamate (R10460, EC 2.6.1.102). Catalysed by perosamine synthetase: M446_4033.

Reaction sequence 3:
1. D-Glucose 1-phosphate => dTDP-glucose. dTTP + D-Glucose 1-phosphate <=> Diphosphate + dTDP-glucose (R02328, EC 2.7.7.24). Catalysed by glucose-1-phosphate thymidylyltransferase: M446_1450, M446_5838.
2. dTDP-glucose => dTDP-4-oxo-6-deoxy-D-glucose. dTDP-glucose <=> dTDP-4-oxo-6-deoxy-D-glucose + H2O (R06513, EC 4.2.1.46). Catalysed by dTDP-glucose 4,6-dehydratase: M446_5836.
3. dTDP-4-oxo-6-deoxy-D-glucose <=> dTDP-4-dehydro-beta-L-rhamnose (R06514, EC 5.1.3.13). Catalysed by dTDP-4-dehydrorhamnose 3,5-epimerase: M446_4988, M446_5835.
4. dTDP-4-dehydro-beta-L-rhamnose => dTDP-L-rhamnose. dTDP-L-rhamnose + NADP+ <=> dTDP-4-dehydro-beta-L-rhamnose + NADPH + H+ (R02777, EC 1.1.1.133). Catalysed by dTDP-4-dehydrorhamnose reductase: M446_5837.

Reaction sequence 4:
1. alpha-D-Glucose => alpha-D-Glucose 6-phosphate. ATP + alpha-D-Glucose <=> ADP + alpha-D-Glucose 6-phosphate (R01786, EC 2.7.1.2). Catalysed by glucokinase: M446_3296.
2. alpha-D-Glucose 6-phosphate => D-Glucose 1-phosphate. D-Glucose 1-phosphate <=> alpha-D-Glucose 6-phosphate (R00959, EC 5.4.2.2). Catalysed by phosphoglucomutase: M446_4649; phosphomannomutase / phosphoglucomutase: M446_5187.
3. D-Glucose 1-phosphate => UDP-glucose. UTP + D-Glucose 1-phosphate <=> Diphosphate + UDP-glucose (R00289, EC 2.7.7.9). Catalysed by UTP--glucose-1-phosphate uridylyltransferase: M446_1805.

Reaction sequence 5:
1. GDP-mannose => GDP-4-dehydro-6-deoxy-D-mannose. Reaction R00888 (M446_4019, M446_5189), as in step 4 of reaction sequence 2.
2. GDP-4-dehydro-6-deoxy-D-mannose => GDP-6-deoxy-D-mannose. GDP-6-deoxy-D-mannose + NAD+ <=> GDP-4-dehydro-6-deoxy-D-mannose + NADH + H+ (R03397, EC 1.1.1.281). Catalysed by GDP-4-dehydro-6-deoxy-D-mannose reductase: M446_5188. Alternatively: GDP-6-deoxy-D-mannose + NADP+ <=> GDP-4-dehydro-6-deoxy-D-mannose + NADPH + H+ (R03399, EC 1.1.1.281). Catalysed by GDP-4-dehydro-6-deoxy-D-mannose reductase: M446_5188.

Reaction sequence 6:
1. UDP-glucose => UDP-glucuronate. UDP-glucose + H2O + 2 NAD+ <=> UDP-glucuronate + 2 NADH + 2 H+ (R00286, EC 1.1.1.22). Catalysed by UDPglucose 6-dehydrogenase: M446_5192.
2. UDP-glucuronate <=> UDP-D-galacturonate (R01385, EC 5.1.3.6). Catalysed by UDP-glucuronate 4-epimerase: M446_3211.

Reaction sequence 7:
1. UDP-glucose <=> UDP-alpha-D-galactose (R00291, EC 5.1.3.2). Catalysed by UDP-glucose 4-epimerase: M446_1806.
2. UDP-alpha-D-galactose <=> UDP-alpha-D-galactofuranose (R00505, EC 5.4.99.9). Catalysed by UDP-galactopyranose mutase: M446_0088, M446_5440.

Reaction sequence 8 (genes listed for only part of it):
1. D-Ribulose 5-phosphate => D-Arabinose 5-phosphate. D-Arabinose 5-phosphate <=> D-Ribulose 5-phosphate (R01530, EC 5.3.1.13). Catalysed by arabinose-5-phosphate isomerase: M446_1995.
2. D-Arabinose 5-phosphate => 3-Deoxy-D-manno-octulosonate 8-phosphate. 3-Deoxy-D-manno-octulosonate 8-phosphate + Orthophosphate <=> Phosphoenolpyruvate + D-Arabinose 5-phosphate + H2O (R03254, EC 2.5.1.55). Catalysed by 2-dehydro-3-deoxyphosphooctonate aldolase (KDO 8-P synthase): M446_4766.
3. 3-Deoxy-D-manno-octulosonate 8-phosphate => 3-Deoxy-D-manno-octulosonate. Reaction R03350. No gene is listed for this step.
4. 3-Deoxy-D-manno-octulosonate => CMP-3-deoxy-D-manno-octulosonate. CTP + 3-Deoxy-D-manno-octulosonate <=> Diphosphate + CMP-3-deoxy-D-manno-octulosonate (R03351, EC 2.7.7.38). Catalysed by 3-deoxy-manno-octulosonate cytidylyltransferase (CMP-KDO synthetase): M446_1619.

Reaction sequence 9 (genes listed for only part of it):
1. 1,6-Anhydro-N-acetyl-beta-muramate => N-Acetylmuramic acid 6-phosphate. ATP + 1,6-Anhydro-N-acetyl-beta-muramate + H2O <=> ADP + N-Acetylmuramic acid 6-phosphate (R12755, EC 2.7.1.170). Catalysed by anhydro-N-acetylmuramic acid kinase: M446_5840.
2. N-Acetylmuramic acid 6-phosphate => N-Acetylmuramate. Reaction R11785. No gene is listed for this step.
3. N-Acetylmuramate => N-Acetylmuramic acid alpha-1-phosphate. N-Acetylmuramate + ATP <=> N-Acetylmuramic acid alpha-1-phosphate + ADP (R11024, EC 2.7.1.221). Catalysed by N-acetylmuramate 1-kinase: M446_0493.
4. N-Acetylmuramic acid alpha-1-phosphate => UDP-N-acetylmuramate. N-Acetylmuramic acid alpha-1-phosphate + UTP <=> UDP-N-acetylmuramate + Diphosphate (R11025, EC 2.7.7.99). Catalysed by N-acetyl-alpha-D-muramate 1-phosphate uridylyltransferase: M446_0492.

Further reactions:
* D-Glucose 1-phosphate => CDP-glucose. CTP + D-Glucose 1-phosphate <=> Diphosphate + CDP-glucose (R00956, EC 2.7.7.33). Catalysed by glucose-1-phosphate cytidylyltransferase: M446_4031, M446_4970.
* CDP-3,6-dideoxy-D-glucose <=> CDP-3,6-dideoxy-D-mannose (R04266, EC 5.1.3.10). Catalysed by CDP-paratose 2-epimerase: M446_2077.
* UDP-N-acetyl-alpha-D-glucosamine => UDP-N-acetyl-2-amino-2-deoxy-D-glucuronate. UDP-N-acetyl-alpha-D-glucosamine + 2 NAD+ + H2O <=> UDP-N-acetyl-2-amino-2-deoxy-D-glucuronate + 2 NADH + 2 H+ (R00421, EC 1.1.1.136). Catalysed by UDP-N-acetyl-D-glucosamine dehydrogenase: M446_6571.
* dTDP-4-oxo-6-deoxy-D-glucose => dTDP-4-amino-4,6-dideoxy-D-galactose. dTDP-4-amino-4,6-dideoxy-D-galactose + 2-Oxoglutarate <=> dTDP-4-oxo-6-deoxy-D-glucose + L-Glutamate (R04438, EC 2.6.1.59). Catalysed by dTDP-4-amino-4,6-dideoxygalactose transaminase: M446_1623.
* UDP-glucuronate => UDP-D-xylose. UDP-glucuronate <=> UDP-D-xylose + CO2 (R01384, EC 4.1.1.35). Catalysed by UDP-glucuronate decarboxylase: M446_2071, M446_4020, M446_4668.
* UDP-N-acetyl-alpha-D-glucosamine <=> UDP-N-acetyl-D-mannosamine (R00420, EC 5.1.3.14). Catalysed by UDP-N-acetylglucosamine 2-epimerase (non-hydrolysing): M446_3311.
* dTDP-6-deoxy-beta-L-talose <=> dTDP-L-rhamnose (R10279, EC 5.1.3.25). Catalysed by dTDP-L-rhamnose 4-epimerase: M446_2078.
* alpha-D-Glucose 6-phosphate <=> D-Fructose 6-phosphate (R13199, EC 5.3.1.9). Catalysed by transaldolase / glucose-6-phosphate isomerase: M446_6706.
* UDP-L-arabinose <=> UDP-L-arabinofuranose (R09009, EC 5.4.99.9). Catalysed by UDP-galactopyranose mutase: M446_0088, M446_5440.
* N-Acetyl-D-glucosamine => N-Acetyl-alpha-D-glucosamine 1-phosphate. N-Acetyl-D-glucosamine + ATP <=> N-Acetyl-alpha-D-glucosamine 1-phosphate + ADP (R08968, EC 2.7.1.162, 2.7.1.-). Catalysed by N-acetylmuramate 1-kinase: M446_0493.
* D-Fructose => D-Fructose 6-phosphate. ATP + D-Fructose <=> ADP + D-Fructose 6-phosphate (R00760, EC 2.7.1.4). Catalysed by fructokinase: M446_2296, M446_3429, M446_3525.

The pathway described above: Biosynthesis of nucleotide sugars - Methylobacterium sp. 4-46
KEGG pathway met01250
Class: Pathway map

Modules complete in this genome:
* UDP-Glc biosynthesis, Glc => UDP-Glc (M00549)
* dTDP-L-Rha biosynthesis, Glc-1P => dTDP-L-Rha (M00793)
* UDP-GlcNAc biosynthesis, prokaryotes, Fru-6P => UDP-GlcNAc (M00909)
* UDP-MurNAc biosynthesis, Fru-6P => UDP-MurNAc (M00995)
* UDP-GlcA/GalA biosynthesis, UDP-Glc => UDP-GlcA => UDP-GalA (M00999)
* GDP-D-Rha4N biosynthesis, Fru-6P => GDP-D-Rha4N (M01006)
* UDP-Galf biosynthesis, UDP-Glc => UDP-Galf (M01004)
* GDP-Man biosynthesis, Fru-6P => GDP-Man (M01000)
* GDP-D-Rha biosynthesis, GDP-Man => GDP-D-Rha (M01018)
